One subsystem of Path2Models BMID000000141378, a genome-scale metabolic model of Finegoldia magna (strain ATCC 29328): 26 reactions and 51 genes.
The model assigns no subsystems; reactions are grouped by the KEGG pathway of their KEGG reaction, so a group may be only a fragment of its pathway. Arrows are two-way because the pipeline did not curate directions.

reaction | equation | compartment | EC | gene rule | PMID
selenophosphate:L-seryl-tRNASec selenium transferase | H(+) + phosphate + L-selenocysteinyl-tRNA(Sec) <=> selenophosphate + L-seryl-tRNA(Sec) | intracellular | 2.9.1.1 | FMG_0433 or MetaCyc_GJ6M_451_MONOMER | -
L-serine:tRNASec ligase (AMP-forming) | H(+) + ATP + L-serine + tRNA(Sec) <=> diphosphate(3-) + AMP + L-seryl-tRNA(Sec) | intracellular | 6.1.1.11 | FMG_0101 or MetaCyc_GJ6M_101_MONOMER | -
L-Isoleucine:tRNA(Ile) ligase (AMP-forming) | H(+) + diphosphate(3-) + AMP + L-isoleucyl-tRNA(Ile) <=> L-isoleucine zwitterion + ATP + tRNA(Ile) | intracellular | 6.1.1.5 | FMG_1104 or MetaCyc_GJ6M_1159_MONOMER | -
L-Asparagine:tRNA(Asn) ligase (AMP-forming) | H(+) + diphosphate(3-) + AMP + Asn-tRNA(Asn) <=> L-asparagine zwitterion + ATP + tRNA(Asn) | intracellular | 6.1.1.22 | FMG_0622 or MetaCyc_GJ6M_666_MONOMER | -
L-Histidine:tRNA(His) ligase (AMP-forming) | H(+) + diphosphate(3-) + AMP + L-histidyl-tRNA(His) <=> L-histidine zwitterion + ATP + tRNA(His) | intracellular | 6.1.1.21 | FMG_0690 or MetaCyc_GJ6M_741_MONOMER | -
L-Phenylalanine:tRNA(Ala) ligase (AMP-forming) | H(+) + diphosphate(3-) + AMP + L-phenylalanyl-tRNA(Phe) <=> ATP + tRNA(Phe) + L-phenylalanine | intracellular | 6.1.1.20 | FMG_0867 or FMG_0868 or MetaCyc_GJ6M_918_MONOMER or MetaCyc_GJ6M_919_MONOMER | -
L-Arginine:tRNA(Arg) ligase (AMP-forming) | 2 H(+) + diphosphate(3-) + AMP + Arg-tRNA(Arg) <=> ATP + L-argininium(1+) + tRNA(Arg) | intracellular | 6.1.1.19 | FMG_0863 or MetaCyc_GJ6M_914_MONOMER | -
L-Cysteine:tRNA(Cys) ligase (AMP-forming) | H(+) + ATP + L-cysteine zwitterion + tRNA(Cys) <=> diphosphate(3-) + AMP + L-cysteinyl-tRNA(Cys) | intracellular | 6.1.1.16 | FMG_0415 or MetaCyc_GJ6M_433_MONOMER | -
glycine:tRNA(Gly) ligase (AMP-forming) | H(+) + diphosphate(3-) + AMP + glycyl-tRNA(Gly) <=> glycine + ATP + tRNA(Gly) | intracellular | 6.1.1.14 | FMG_0738 or FMG_0890 or MetaCyc_GJ6M_789_MONOMER or MetaCyc_GJ6M_941_MONOMER | -
L-Aspartate:tRNA(Asp) ligase (AMP-forming) | ATP + L-aspartate(1-) + tRNA(Asp) <=> diphosphate(3-) + AMP + L-aspartyl-tRNA(Asn) | intracellular | 6.1.1.12, 6.1.1.23 | FMG_0858 or MetaCyc_GJ6M_909_MONOMER | -
Asp-tRNA(Asn):L-glutamine amido-ligase (ADP-forming) | H2O + ATP + L-glutamine zwitterion + L-aspartyl-tRNA(Asn) <=> 2 H(+) + ADP + L-glutamate + Asn-tRNA(Asn) + phosphate | intracellular | 6.3.5.6 | FMG_0570 or FMG_0571 or FMG_0572 | -
Glu-tRNA(Gln):L-glutamine amido-ligase(ADP-forming) | H2O + ATP + L-glutamine zwitterion + L-glutamyl-tRNA(Glu) <=> 2 H(+) + ADP + L-glutamate + Gln-tRNA(Gln) + phosphate | intracellular | 6.3.5.7 | FMG_0570 or FMG_0571 or FMG_0572 or MetaCyc_GJ6M_612_MONOMER or MetaCyc_GJ6M_613_MONOMER or MetaCyc_GJ6M_614_MONOMER | -
L-Glutamine:tRNA(Gln) ligase (AMP-forming) | H(+) + diphosphate(3-) + AMP + Gln-tRNA(Gln) <=> ATP + L-glutamine zwitterion + tRNA(Gln) | intracellular | 6.1.1.18 | - | -
L-Glutamate:tRNA(Gln) ligase (AMP-forming) | H(+) + ATP + tRNA(Gln) + L-glutamate <=> diphosphate(3-) + AMP + L-glutamyl-tRNA(Glu) | intracellular | 6.1.1.24 | FMG_0414 or MetaCyc_GJ6M_432_MONOMER | -
L-glutamate:tRNA(Glu) ligase (AMP-forming) | ATP + L-glutamate + tRNA(Glu) <=> diphosphate(3-) + AMP + L-glutamyl-tRNA(Glu) | intracellular | 6.1.1.17, 6.1.1.24 | FMG_0414 or MetaCyc_GJ6M_432_MONOMER | -
L-Serine:tRNA(Ser) ligase (AMP-forming) | H(+) + diphosphate(3-) + AMP + L-seryl-tRNA(Ser) <=> ATP + L-serine + tRNA(Ser) | intracellular | 6.1.1.11 | FMG_0101 or MetaCyc_GJ6M_101_MONOMER | -
L-Methionine:tRNAMet ligase (AMP-forming) | H(+) + diphosphate(3-) + AMP + Met-tRNA(Met) <=> ATP + L-methionine zwitterion + tRNA(Met) | intracellular | 6.1.1.10 | FMG_0544 or MetaCyc_GJ6M_564_MONOMER or MetaCyc_GJ6M_982_MONOMER | -
L-Valine:tRNAVal ligase (AMP-forming) | H(+) + diphosphate(3-) + AMP + L-valyl-tRNA(Val) <=> L-valine zwitterion + ATP + tRNA(Val) | intracellular | 6.1.1.9 | FMG_0807 or MetaCyc_GJ6M_858_MONOMER | -
L-Alanine:tRNA(Ala) ligase (AMP-forming) | H(+) + diphosphate(3-) + AMP + Ala-tRNA(Ala) <=> ATP + L-alanine zwitterion + tRNA(Ala) | intracellular | 6.1.1.7 | FMG_0626 or MetaCyc_GJ6M_670_MONOMER | -
L-Lysine:tRNALys ligase (AMP-forming) | H(+) + ATP + L-lysinium(1+) + MNXM95609 <=> diphosphate(3-) + AMP + L-lysyl-tRNA(Lys) | intracellular | 6.1.1.6 | FMG_0987 | -
L-Leucine:tRNA(Leu) ligase (AMP-forming) | H(+) + diphosphate(3-) + AMP + Leu-tRNA(Leu) <=> L-leucine zwitterion + ATP + tRNA(Leu) | intracellular | 6.1.1.4 | FMG_0623 or MetaCyc_GJ6M_667_MONOMER | -
L-Threonine:tRNA(Thr) ligase (AMP-forming) | H(+) + diphosphate(3-) + AMP + L-threonyl-tRNA(Thr) <=> L-threonine zwitterion + ATP + tRNA(Thr) | intracellular | 6.1.1.3 | FMG_0691 or MetaCyc_GJ6M_742_MONOMER | -
L-Tryptophan -tRNA(Trp) ligase (AMP-forming) | H(+) + diphosphate(3-) + AMP + L-tryptophyl-tRNA(Trp) <=> ATP + tRNA(Trp) + L-tryptophan zwitterion | intracellular | 6.1.1.2 | FMG_1473 or MetaCyc_GJ6M_1533_MONOMER | -
L-Tyrosine:tRNA(Tyr) ligase (AMP-forming) | H(+) + diphosphate(3-) + AMP + L-tyrosyl-tRNA(Tyr) <=> ATP + L-tyrosine zwitterion + tRNA(Tyr) | intracellular | 6.1.1.1 | FMG_1451 or MetaCyc_GJ6M_1511_MONOMER | -
L-proline:tRNA(Pro) ligase (AMP-forming) | H(+) + diphosphate(3-) + AMP + L-prolyl-tRNA(Pro) <=> L-proline + ATP + tRNA(Pro) | intracellular | 6.1.1.15 | FMG_0145 or MetaCyc_GJ6M_147_MONOMER | -
10-Formyltetrahydrofolate:L-methionyl-tRNA N-formyltransferase | (6S)-5,6,7,8-tetrahydrofolate + N-formylmethionyl-tRNA(fMet) <=> 10-formyltetrahydrofolate(2-) + Met-tRNA(Met) | intracellular | 2.1.2.9 | FMG_0662 | -

Genes: FMG_0433, MetaCyc_GJ6M_451_MONOMER, FMG_0662, FMG_1104, MetaCyc_GJ6M_1159_MONOMER, FMG_0622, MetaCyc_GJ6M_666_MONOMER, FMG_0690, MetaCyc_GJ6M_741_MONOMER, FMG_0867, FMG_0868, MetaCyc_GJ6M_918_MONOMER, MetaCyc_GJ6M_919_MONOMER, FMG_0863, MetaCyc_GJ6M_914_MONOMER, FMG_0415, MetaCyc_GJ6M_433_MONOMER, FMG_0738, FMG_0890, MetaCyc_GJ6M_789_MONOMER, MetaCyc_GJ6M_941_MONOMER, FMG_0858, MetaCyc_GJ6M_909_MONOMER, FMG_0101, MetaCyc_GJ6M_101_MONOMER, FMG_0544, MetaCyc_GJ6M_564_MONOMER, MetaCyc_GJ6M_982_MONOMER, FMG_0807, MetaCyc_GJ6M_858_MONOMER, FMG_0626, MetaCyc_GJ6M_670_MONOMER, FMG_0987, FMG_0623, MetaCyc_GJ6M_667_MONOMER, FMG_0691, MetaCyc_GJ6M_742_MONOMER, FMG_1473, MetaCyc_GJ6M_1533_MONOMER, FMG_1451, MetaCyc_GJ6M_1511_MONOMER, FMG_0145, MetaCyc_GJ6M_147_MONOMER, FMG_0570, FMG_0571, FMG_0572, MetaCyc_GJ6M_612_MONOMER, MetaCyc_GJ6M_613_MONOMER, MetaCyc_GJ6M_614_MONOMER, FMG_0414, MetaCyc_GJ6M_432_MONOMER

Subsystem: Aminoacyl-tRNA biosynthesis